The Consensus Genome-Scale Metabolic Model of Yeast (hongzhonglu/digital_cell_course): Glycerophospholipid metabolism (part 1 of 3)
Organism: Saccharomyces cerevisiae S288C
375 reactions and 22 genes.

reaction | equation | compartment | EC | gene rule | PMID
r_0273: choline kinase | ATP + choline → ADP + choline phosphate + H+ | cytoplasm | 2.7.1.32 | CKI1 [YLR133W] | 10329685
r_0368: ethanolamine kinase | ATP + ethanolamine → ADP + H+ + O-phosphoethanolamine | cytoplasm | 2.7.1.32, 2.7.1.82 | EKI1 [YDR147W] or CKI1 [YLR133W] | 9506987
r_0491: glycerol-3-phosphate dehydrogenase (NAD) | dihydroxyacetone phosphate + H+ + NADH → glycerol 3-phosphate + NAD | cytoplasm | 1.1.1.8 | GPD1 [YDL022W] or GPD2 [YOL059W] | 8196651
r_0492: glycerol-3-phosphate dehydrogenase (NAD) | dihydroxyacetone phosphate + H+ + NADH → glycerol 3-phosphate + NAD | mitochondrion | 1.1.1.8 | GPD2 [YOL059W] | -
r_2432: CDP-diacylglycerol synthase (1-16:0, 2-16:1), ER membrane | H+ + phosphatidate (1-16:0, 2-16:1) + CTP ⇌ diphosphate + CDP-diacylglycerol (1-16:0, 2-16:1) | endoplasmic reticulum membrane | 2.7.7.41 | CDS1 [YBR029C] | 22345606
r_2446: PS synthase (1-16:0, 2-16:1), ER membrane | CDP-diacylglycerol (1-16:0, 2-16:1) + L-serine → 2 H+ + CMP + phosphatidyl-L-serine (1-16:0, 2-16:1) | endoplasmic reticulum membrane | 2.7.8.8 | CHO1 [YER026C] | 22345606
r_2433: CDP-diacylglycerol synthase (1-16:1, 2-16:1), ER membrane | H+ + phosphatidate (1-16:1, 2-16:1) + CTP ⇌ diphosphate + CDP-diacylglycerol (1-16:1, 2-16:1) | endoplasmic reticulum membrane | 2.7.7.41 | CDS1 [YBR029C] | 22345606
r_2447: PS synthase (1-16:1, 2-16:1), ER membrane | CDP-diacylglycerol (1-16:1, 2-16:1) + L-serine → 2 H+ + CMP + phosphatidyl-L-serine (1-16:1, 2-16:1) | endoplasmic reticulum membrane | 2.7.8.8 | CHO1 [YER026C] | 22345606
r_2434: CDP-diacylglycerol synthase (1-18:0, 2-16:1), ER membrane | H+ + phosphatidate (1-18:0, 2-16:1) + CTP ⇌ diphosphate + CDP-diacylglycerol (1-18:0, 2-16:1) | endoplasmic reticulum membrane | 2.7.7.41 | CDS1 [YBR029C] | 22345606
r_2448: PS synthase (1-18:0, 2-16:1), ER membrane | CDP-diacylglycerol (1-18:0, 2-16:1) + L-serine → 2 H+ + CMP + phosphatidyl-L-serine (1-18:0, 2-16:1) | endoplasmic reticulum membrane | 2.7.8.8 | CHO1 [YER026C] | 22345606
r_2436: CDP-diacylglycerol synthase (1-16:0, 2-18:1), ER membrane | H+ + phosphatidate (1-16:0, 2-18:1) + CTP ⇌ diphosphate + CDP-diacylglycerol (1-16:0, 2-18:1) | endoplasmic reticulum membrane | 2.7.7.41 | CDS1 [YBR029C] | 22345606
r_2450: PS synthase (1-16:0, 2-18:1), ER membrane | CDP-diacylglycerol (1-16:0, 2-18:1) + L-serine → 2 H+ + CMP + phosphatidyl-L-serine (1-16:0, 2-18:1) | endoplasmic reticulum membrane | 2.7.8.8 | CHO1 [YER026C] | 22345606
r_2437: CDP-diacylglycerol synthase (1-16:1, 2-18:1), ER membrane | H+ + phosphatidate (1-16:1, 2-18:1) + CTP ⇌ diphosphate + CDP-diacylglycerol (1-16:1, 2-18:1) | endoplasmic reticulum membrane | 2.7.7.41 | CDS1 [YBR029C] | 22345606
r_2451: PS synthase (1-16:1, 2-18:1), ER membrane | CDP-diacylglycerol (1-16:1, 2-18:1) + L-serine → 2 H+ + CMP + phosphatidyl-L-serine (1-16:1, 2-18:1) | endoplasmic reticulum membrane | 2.7.8.8 | CHO1 [YER026C] | 22345606
r_2438: CDP-diacylglycerol synthase (1-18:0, 2-18:1), ER membrane | H+ + phosphatidate (1-18:0, 2-18:1) + CTP ⇌ diphosphate + CDP-diacylglycerol (1-18:0, 2-18:1) | endoplasmic reticulum membrane | 2.7.7.41 | CDS1 [YBR029C] | 22345606
r_2452: PS synthase (1-18:0, 2-18:1), ER membrane | CDP-diacylglycerol (1-18:0, 2-18:1) + L-serine → 2 H+ + CMP + phosphatidyl-L-serine (1-18:0, 2-18:1) | endoplasmic reticulum membrane | 2.7.8.8 | CHO1 [YER026C] | 22345606
r_2464: PS decarboxylase (1-16:0, 2-16:1), mitochondrial membrane | phosphatidyl-L-serine (1-16:0, 2-16:1) → carbon dioxide + phosphatidylethanolamine (1-16:0, 2-16:1) | mitochondrial membrane | 4.1.1.65 | PSD1 [YNL169C] | 22345606
r_2465: PS decarboxylase (1-16:1, 2-16:1), mitochondrial membrane | phosphatidyl-L-serine (1-16:1, 2-16:1) → carbon dioxide + phosphatidylethanolamine (1-16:1, 2-16:1) | mitochondrial membrane | 4.1.1.65 | PSD1 [YNL169C] | 22345606
r_2466: PS decarboxylase (1-18:0, 2-16:1), mitochondrial membrane | phosphatidyl-L-serine (1-18:0, 2-16:1) → carbon dioxide + phosphatidylethanolamine (1-18:0, 2-16:1) | mitochondrial membrane | 4.1.1.65 | PSD1 [YNL169C] | 22345606
r_2467: PS decarboxylase (1-18:1, 2-16:1), mitochondrial membrane | phosphatidyl-L-serine (1-18:1, 2-16:1) → carbon dioxide + phosphatidylethanolamine (1-18:1, 2-16:1) | mitochondrial membrane | 4.1.1.65 | PSD1 [YNL169C] | 22345606
r_2468: PS decarboxylase (1-16:0, 2-18:1), mitochondrial membrane | phosphatidyl-L-serine (1-16:0, 2-18:1) → carbon dioxide + phosphatidylethanolamine (1-16:0, 2-18:1) | mitochondrial membrane | 4.1.1.65 | PSD1 [YNL169C] | 22345606
r_2469: PS decarboxylase (1-16:1, 2-18:1), mitochondrial membrane | phosphatidyl-L-serine (1-16:1, 2-18:1) → carbon dioxide + phosphatidylethanolamine (1-16:1, 2-18:1) | mitochondrial membrane | 4.1.1.65 | PSD1 [YNL169C] | 22345606
r_2470: PS decarboxylase (1-18:0, 2-18:1), mitochondrial membrane | phosphatidyl-L-serine (1-18:0, 2-18:1) → carbon dioxide + phosphatidylethanolamine (1-18:0, 2-18:1) | mitochondrial membrane | 4.1.1.65 | PSD1 [YNL169C] | 22345606
r_2471: PS decarboxylase (1-18:1, 2-18:1), mitochondrial membrane | phosphatidyl-L-serine (1-18:1, 2-18:1) → carbon dioxide + phosphatidylethanolamine (1-18:1, 2-18:1) | mitochondrial membrane | 4.1.1.65 | PSD1 [YNL169C] | 22345606
r_2472: PS decarboxylase (1-16:0, 2-16:1), Golgi membrane | phosphatidyl-L-serine (1-16:0, 2-16:1) → carbon dioxide + phosphatidylethanolamine (1-16:0, 2-16:1) | Golgi membrane | 4.1.1.65 | PSD2 [YGR170W] | 22345606
r_2473: PS decarboxylase (1-16:1, 2-16:1), Golgi membrane | phosphatidyl-L-serine (1-16:1, 2-16:1) → carbon dioxide + phosphatidylethanolamine (1-16:1, 2-16:1) | Golgi membrane | 4.1.1.65 | PSD2 [YGR170W] | 22345606
r_2474: PS decarboxylase (1-18:0, 2-16:1), Golgi membrane | phosphatidyl-L-serine (1-18:0, 2-16:1) → carbon dioxide + phosphatidylethanolamine (1-18:0, 2-16:1) | Golgi membrane | 4.1.1.65 | PSD2 [YGR170W] | 22345606
r_2475: PS decarboxylase (1-18:1, 2-16:1), Golgi membrane | phosphatidyl-L-serine (1-18:1, 2-16:1) → carbon dioxide + phosphatidylethanolamine (1-18:1, 2-16:1) | Golgi membrane | 4.1.1.65 | PSD2 [YGR170W] | 22345606
r_2476: PS decarboxylase (1-16:0, 2-18:1), Golgi membrane | phosphatidyl-L-serine (1-16:0, 2-18:1) → carbon dioxide + phosphatidylethanolamine (1-16:0, 2-18:1) | Golgi membrane | 4.1.1.65 | PSD2 [YGR170W] | 22345606
r_2477: PS decarboxylase (1-16:1, 2-18:1), Golgi membrane | phosphatidyl-L-serine (1-16:1, 2-18:1) → carbon dioxide + phosphatidylethanolamine (1-16:1, 2-18:1) | Golgi membrane | 4.1.1.65 | PSD2 [YGR170W] | 22345606
r_2478: PS decarboxylase (1-18:0, 2-18:1), Golgi membrane | phosphatidyl-L-serine (1-18:0, 2-18:1) → carbon dioxide + phosphatidylethanolamine (1-18:0, 2-18:1) | Golgi membrane | 4.1.1.65 | PSD2 [YGR170W] | 22345606
r_2479: PS decarboxylase (1-18:1, 2-18:1), Golgi membrane | phosphatidyl-L-serine (1-18:1, 2-18:1) → carbon dioxide + phosphatidylethanolamine (1-18:1, 2-18:1) | Golgi membrane | 4.1.1.65 | PSD2 [YGR170W] | 22345606
r_2480: PS decarboxylase (1-16:0, 2-16:1), vacuolar membrane | phosphatidyl-L-serine (1-16:0, 2-16:1) → carbon dioxide + phosphatidylethanolamine (1-16:0, 2-16:1) | vacuolar membrane | 4.1.1.65 | PSD2 [YGR170W] | 22345606
r_2481: PS decarboxylase (1-16:1, 2-16:1), vacuolar membrane | phosphatidyl-L-serine (1-16:1, 2-16:1) → carbon dioxide + phosphatidylethanolamine (1-16:1, 2-16:1) | vacuolar membrane | 4.1.1.65 | PSD2 [YGR170W] | 22345606
r_2482: PS decarboxylase (1-18:0, 2-16:1), vacuolar membrane | phosphatidyl-L-serine (1-18:0, 2-16:1) → carbon dioxide + phosphatidylethanolamine (1-18:0, 2-16:1) | vacuolar membrane | 4.1.1.65 | PSD2 [YGR170W] | 22345606
r_2483: PS decarboxylase (1-18:1, 2-16:1), vacuolar membrane | phosphatidyl-L-serine (1-18:1, 2-16:1) → carbon dioxide + phosphatidylethanolamine (1-18:1, 2-16:1) | vacuolar membrane | 4.1.1.65 | PSD2 [YGR170W] | 22345606
r_2484: PS decarboxylase (1-16:0, 2-18:1), vacuolar membrane | phosphatidyl-L-serine (1-16:0, 2-18:1) → carbon dioxide + phosphatidylethanolamine (1-16:0, 2-18:1) | vacuolar membrane | 4.1.1.65 | PSD2 [YGR170W] | 22345606
r_2485: PS decarboxylase (1-16:1, 2-18:1), vacuolar membrane | phosphatidyl-L-serine (1-16:1, 2-18:1) → carbon dioxide + phosphatidylethanolamine (1-16:1, 2-18:1) | vacuolar membrane | 4.1.1.65 | PSD2 [YGR170W] | 22345606
r_2486: PS decarboxylase (1-18:0, 2-18:1), vacuolar membrane | phosphatidyl-L-serine (1-18:0, 2-18:1) → carbon dioxide + phosphatidylethanolamine (1-18:0, 2-18:1) | vacuolar membrane | 4.1.1.65 | PSD2 [YGR170W] | 22345606
r_2487: PS decarboxylase (1-18:1, 2-18:1), vacuolar membrane | phosphatidyl-L-serine (1-18:1, 2-18:1) → carbon dioxide + phosphatidylethanolamine (1-18:1, 2-18:1) | vacuolar membrane | 4.1.1.65 | PSD2 [YGR170W] | 22345606
r_2489: PE methyltransferase (1-16:1, 2-16:1), ER membrane | S-adenosyl-L-methionine + phosphatidylethanolamine (1-16:1, 2-16:1) → H+ + S-adenosyl-L-homocysteine + phosphatidyl-N-methylethanolamine (1-16:1, 2-16:1) | endoplasmic reticulum membrane | 2.1.1.17, 2.1.1.71 | CHO2 [YGR157W] or OPI3 [YJR073C] | 22345606
r_2490: PE methyltransferase (1-18:0, 2-16:1), ER membrane | S-adenosyl-L-methionine + phosphatidylethanolamine (1-18:0, 2-16:1) → H+ + S-adenosyl-L-homocysteine + phosphatidyl-N-methylethanolamine (1-18:0, 2-16:1) | endoplasmic reticulum membrane | 2.1.1.17, 2.1.1.71 | CHO2 [YGR157W] or OPI3 [YJR073C] | 22345606
r_2491: PE methyltransferase (1-18:1, 2-16:1), ER membrane | S-adenosyl-L-methionine + phosphatidylethanolamine (1-18:1, 2-16:1) → H+ + S-adenosyl-L-homocysteine + phosphatidyl-N-methylethanolamine (1-18:1, 2-16:1) | endoplasmic reticulum membrane | 2.1.1.17, 2.1.1.71 | CHO2 [YGR157W] or OPI3 [YJR073C] | 22345606
r_2492: PE methyltransferase (1-16:0, 2-18:1), ER membrane | S-adenosyl-L-methionine + phosphatidylethanolamine (1-16:0, 2-18:1) → H+ + S-adenosyl-L-homocysteine + phosphatidyl-N-methylethanolamine (1-16:0, 2-18:1) | endoplasmic reticulum membrane | 2.1.1.17, 2.1.1.71 | CHO2 [YGR157W] or OPI3 [YJR073C] | 22345606
r_2500: phosphatidyl-N-methylethanolamine methyltransferase (1-16:0, 2-18:1), ER membrane | S-adenosyl-L-methionine + phosphatidyl-N-methylethanolamine (1-16:0, 2-18:1) → H+ + S-adenosyl-L-homocysteine + phosphatidyl-N,N-dimethylethanolamine (1-16:0, 2-18:1) | endoplasmic reticulum membrane | 2.1.1.17, 2.1.1.71 | OPI3 [YJR073C] | 22345606
r_2508: phosphatidyl-N,N-dimethylethanolamine methyltransferase (1-16:0, 2-18:1), ER membrane | S-adenosyl-L-methionine + phosphatidyl-N,N-dimethylethanolamine (1-16:0, 2-18:1) → H+ + S-adenosyl-L-homocysteine + phosphatidylcholine (1-16:0, 2-18:1) | endoplasmic reticulum membrane | 2.1.1.17, 2.1.1.71 | OPI3 [YJR073C] | 22345606
r_3026: PC phospholipase B (1-16:0, 2-18:1), ER membrane | H2O + phosphatidylcholine (1-16:0, 2-18:1) → H+ + oleate + 1-acylglycerophosphocholine (16:0) | endoplasmic reticulum membrane | 3.1.1.5 | NTE1 [YML059C] | 22345606
r_3030: LPC phospholipase B (16:0), ER membrane | H2O + 1-acylglycerophosphocholine (16:0) → H+ + palmitate + sn-glycero-3-phosphocholine | endoplasmic reticulum membrane | 3.1.1.5 | NTE1 [YML059C] | 22345606
r_2493: PE methyltransferase (1-16:1, 2-18:1), ER membrane | S-adenosyl-L-methionine + phosphatidylethanolamine (1-16:1, 2-18:1) → H+ + S-adenosyl-L-homocysteine + phosphatidyl-N-methylethanolamine (1-16:1, 2-18:1) | endoplasmic reticulum membrane | 2.1.1.17, 2.1.1.71 | CHO2 [YGR157W] or OPI3 [YJR073C] | 22345606
r_2501: phosphatidyl-N-methylethanolamine methyltransferase (1-16:1, 2-18:1), ER membrane | S-adenosyl-L-methionine + phosphatidyl-N-methylethanolamine (1-16:1, 2-18:1) → H+ + S-adenosyl-L-homocysteine + phosphatidyl-N,N-dimethylethanolamine (1-16:1, 2-18:1) | endoplasmic reticulum membrane | 2.1.1.17, 2.1.1.71 | OPI3 [YJR073C] | 22345606
r_2509: phosphatidyl-N,N-dimethylethanolamine methyltransferase (1-16:1, 2-18:1), ER membrane | S-adenosyl-L-methionine + phosphatidyl-N,N-dimethylethanolamine (1-16:1, 2-18:1) → H+ + S-adenosyl-L-homocysteine + phosphatidylcholine (1-16:1, 2-18:1) | endoplasmic reticulum membrane | 2.1.1.17, 2.1.1.71 | OPI3 [YJR073C] | 22345606
r_3027: PC phospholipase B (1-16:1, 2-18:1), ER membrane | H2O + phosphatidylcholine (1-16:1, 2-18:1) → H+ + oleate + 1-acylglycerophosphocholine (16:1) | endoplasmic reticulum membrane | 3.1.1.5 | NTE1 [YML059C] | 22345606
r_3031: LPC phospholipase B (16:1), ER membrane | H2O + 1-acylglycerophosphocholine (16:1) → H+ + palmitoleate + sn-glycero-3-phosphocholine | endoplasmic reticulum membrane | 3.1.1.5 | NTE1 [YML059C] | 22345606
r_2494: PE methyltransferase (1-18:0, 2-18:1), ER membrane | S-adenosyl-L-methionine + phosphatidylethanolamine (1-18:0, 2-18:1) → H+ + S-adenosyl-L-homocysteine + phosphatidyl-N-methylethanolamine (1-18:0, 2-18:1) | endoplasmic reticulum membrane | 2.1.1.17, 2.1.1.71 | CHO2 [YGR157W] or OPI3 [YJR073C] | 22345606
r_2502: phosphatidyl-N-methylethanolamine methyltransferase (1-18:0, 2-18:1), ER membrane | S-adenosyl-L-methionine + phosphatidyl-N-methylethanolamine (1-18:0, 2-18:1) → H+ + S-adenosyl-L-homocysteine + phosphatidyl-N,N-dimethylethanolamine (1-18:0, 2-18:1) | endoplasmic reticulum membrane | 2.1.1.17, 2.1.1.71 | OPI3 [YJR073C] | 22345606
r_2510: phosphatidyl-N,N-dimethylethanolamine methyltransferase (1-18:0, 2-18:1), ER membrane | S-adenosyl-L-methionine + phosphatidyl-N,N-dimethylethanolamine (1-18:0, 2-18:1) → H+ + S-adenosyl-L-homocysteine + phosphatidylcholine (1-18:0, 2-18:1) | endoplasmic reticulum membrane | 2.1.1.17, 2.1.1.71 | OPI3 [YJR073C] | 22345606
r_3028: PC phospholipase B (1-18:0, 2-18:1), ER membrane | H2O + phosphatidylcholine (1-18:0, 2-18:1) → H+ + oleate + 1-acylglycerophosphocholine (18:0) | endoplasmic reticulum membrane | 3.1.1.5 | NTE1 [YML059C] | 22345606
r_3032: LPC phospholipase B (18:0), ER membrane | H2O + 1-acylglycerophosphocholine (18:0) → H+ + stearate + sn-glycero-3-phosphocholine | endoplasmic reticulum membrane | 3.1.1.5 | NTE1 [YML059C] | 22345606
r_2495: PE methyltransferase (1-18:1, 2-18:1), ER membrane | S-adenosyl-L-methionine + phosphatidylethanolamine (1-18:1, 2-18:1) → H+ + S-adenosyl-L-homocysteine + phosphatidyl-N-methylethanolamine (1-18:1, 2-18:1) | endoplasmic reticulum membrane | 2.1.1.17, 2.1.1.71 | CHO2 [YGR157W] or OPI3 [YJR073C] | 22345606
r_2520: ethanolaminephosphotransferase (1-16:0, 2-16:1), ER membrane | diglyceride (1-16:0, 2-16:1) + CDP-ethanolamine → H+ + CMP + phosphatidylethanolamine (1-16:0, 2-16:1) | endoplasmic reticulum membrane | 2.7.8.1, 2.7.8.2 | EPT1 [YHR123W] | 22345606
r_2488: PE methyltransferase (1-16:0, 2-16:1), ER membrane | phosphatidylethanolamine (1-16:0, 2-16:1) + S-adenosyl-L-methionine → H+ + S-adenosyl-L-homocysteine + phosphatidyl-N-methylethanolamine (1-16:0, 2-16:1) | endoplasmic reticulum membrane | 2.1.1.17, 2.1.1.71 | CHO2 [YGR157W] or OPI3 [YJR073C] | 22345606
r_2496: phosphatidyl-N-methylethanolamine methyltransferase (1-16:0, 2-16:1), ER membrane | S-adenosyl-L-methionine + phosphatidyl-N-methylethanolamine (1-16:0, 2-16:1) → H+ + S-adenosyl-L-homocysteine + phosphatidyl-N,N-dimethylethanolamine (1-16:0, 2-16:1) | endoplasmic reticulum membrane | 2.1.1.17, 2.1.1.71 | OPI3 [YJR073C] | 22345606
r_2504: phosphatidyl-N,N-dimethylethanolamine methyltransferase (1-16:0, 2-16:1), ER membrane | S-adenosyl-L-methionine + phosphatidyl-N,N-dimethylethanolamine (1-16:0, 2-16:1) → H+ + S-adenosyl-L-homocysteine + phosphatidylcholine (1-16:0, 2-16:1) | endoplasmic reticulum membrane | 2.1.1.17, 2.1.1.71 | OPI3 [YJR073C] | 22345606
r_3022: PC phospholipase B (1-16:0, 2-16:1), ER membrane | H2O + phosphatidylcholine (1-16:0, 2-16:1) → H+ + palmitoleate + 1-acylglycerophosphocholine (16:0) | endoplasmic reticulum membrane | 3.1.1.5 | NTE1 [YML059C] | 22345606
r_2531: cholinephosphotransferase (1-18:1, 2-16:1), ER membrane | diglyceride (1-18:1, 2-16:1) + CDP-choline → H+ + CMP + phosphatidylcholine (1-18:1, 2-16:1) | endoplasmic reticulum membrane | 2.7.8.1, 2.7.8.2 | EPT1 [YHR123W] or CPT1 [YNL130C] | 22345606
r_3025: PC phospholipase B (1-18:1, 2-16:1), ER membrane | H2O + phosphatidylcholine (1-18:1, 2-16:1) → H+ + palmitoleate + 1-acylglycerophosphocholine (18:1) | endoplasmic reticulum membrane | 3.1.1.5 | NTE1 [YML059C] | 22345606
r_3033: LPC phospholipase B (18:1), ER membrane | H2O + 1-acylglycerophosphocholine (18:1) → H+ + oleate + sn-glycero-3-phosphocholine | endoplasmic reticulum membrane | 3.1.1.5 | NTE1 [YML059C] | 22345606
r_2548: CL synthase (1-16:0, 2-16:1, 3-16:0, 4-16:1), mitochondrial membrane | CDP-diacylglycerol (1-16:0, 2-16:1) + phosphatidylglycerol (1-16:0, 2-16:1) → 2 H+ + CMP + cardiolipin (1-16:0, 2-16:1, 3-16:0, 4-16:1) | mitochondrial membrane | 2.7.8.41 | CRD1 [YDL142C] | 22345606
r_2549: CL synthase (1-16:0, 2-16:1, 3-16:1, 4-16:1), mitochondrial membrane | CDP-diacylglycerol (1-16:0, 2-16:1) + phosphatidylglycerol (1-16:1, 2-16:1) → 2 H+ + CMP + cardiolipin (1-16:0, 2-16:1, 3-16:1, 4-16:1) | mitochondrial membrane | 2.7.8.41 | CRD1 [YDL142C] | 22345606
r_2716: MLCL (1-16:0, 2-16:1, 4-16:1):PC (1-16:0, 2-16:1) acyltransferase, mitochondrial membrane | monolysocardiolipin (1-16:0, 2-16:1, 4-16:1) + phosphatidylcholine (1-16:0, 2-16:1) ⇌ cardiolipin (1-16:0, 2-16:1, 3-16:1, 4-16:1) + 1-acylglycerophosphocholine (16:0) | mitochondrial membrane | 2.3.1.23 | TAZ1 [YPR140W] | 22345606
r_2717: MLCL (1-16:0, 2-16:1, 4-16:1):PC (1-16:1, 2-16:1) acyltransferase, mitochondrial membrane | monolysocardiolipin (1-16:0, 2-16:1, 4-16:1) + phosphatidylcholine (1-16:1, 2-16:1) ⇌ cardiolipin (1-16:0, 2-16:1, 3-16:1, 4-16:1) + 1-acylglycerophosphocholine (16:1) | mitochondrial membrane | 2.3.1.23 | TAZ1 [YPR140W] | 22345606
r_2718: MLCL (1-16:0, 2-16:1, 4-16:1):PC (1-18:0, 2-16:1) acyltransferase, mitochondrial membrane | monolysocardiolipin (1-16:0, 2-16:1, 4-16:1) + phosphatidylcholine (1-18:0, 2-16:1) ⇌ cardiolipin (1-16:0, 2-16:1, 3-16:1, 4-16:1) + 1-acylglycerophosphocholine (18:0) | mitochondrial membrane | 2.3.1.23 | TAZ1 [YPR140W] | 22345606
r_2719: MLCL (1-16:0, 2-16:1, 4-16:1):PC (1-18:1, 2-16:1) acyltransferase, mitochondrial membrane | monolysocardiolipin (1-16:0, 2-16:1, 4-16:1) + phosphatidylcholine (1-18:1, 2-16:1) ⇌ cardiolipin (1-16:0, 2-16:1, 3-16:1, 4-16:1) + 1-acylglycerophosphocholine (18:1) | mitochondrial membrane | 2.3.1.23 | TAZ1 [YPR140W] | 22345606
r_2623: MLCL (2-16:1, 3-16:0, 4-16:1):PC (1-18:1, 2-16:1) acyltransferase, mitochondrial membrane | monolysocardiolipin (2-16:1, 3-16:0, 4-16:1) + phosphatidylcholine (1-18:1, 2-16:1) ⇌ cardiolipin (1-16:1, 2-16:1, 3-16:0, 4-16:1) + 1-acylglycerophosphocholine (18:1) | mitochondrial membrane | 2.3.1.23 | TAZ1 [YPR140W] | 22345606
r_2620: MLCL (2-16:1, 3-16:0, 4-16:1):PC (1-16:0, 2-16:1) acyltransferase, mitochondrial membrane | monolysocardiolipin (2-16:1, 3-16:0, 4-16:1) + phosphatidylcholine (1-16:0, 2-16:1) ⇌ cardiolipin (1-16:1, 2-16:1, 3-16:0, 4-16:1) + 1-acylglycerophosphocholine (16:0) | mitochondrial membrane | 2.3.1.23 | TAZ1 [YPR140W] | 22345606
r_2621: MLCL (2-16:1, 3-16:0, 4-16:1):PC (1-16:1, 2-16:1) acyltransferase, mitochondrial membrane | monolysocardiolipin (2-16:1, 3-16:0, 4-16:1) + phosphatidylcholine (1-16:1, 2-16:1) ⇌ cardiolipin (1-16:1, 2-16:1, 3-16:0, 4-16:1) + 1-acylglycerophosphocholine (16:1) | mitochondrial membrane | 2.3.1.23 | TAZ1 [YPR140W] | 22345606
r_2622: MLCL (2-16:1, 3-16:0, 4-16:1):PC (1-18:0, 2-16:1) acyltransferase, mitochondrial membrane | monolysocardiolipin (2-16:1, 3-16:0, 4-16:1) + phosphatidylcholine (1-18:0, 2-16:1) ⇌ cardiolipin (1-16:1, 2-16:1, 3-16:0, 4-16:1) + 1-acylglycerophosphocholine (18:0) | mitochondrial membrane | 2.3.1.23 | TAZ1 [YPR140W] | 22345606
r_2626: MLCL (2-16:1, 3-16:0, 4-16:1):PC (1-18:0, 2-18:1) acyltransferase, mitochondrial membrane | monolysocardiolipin (2-16:1, 3-16:0, 4-16:1) + phosphatidylcholine (1-18:0, 2-18:1) ⇌ cardiolipin (1-18:1, 2-16:1, 3-16:0, 4-16:1) + 1-acylglycerophosphocholine (18:0) | mitochondrial membrane | 2.3.1.23 | TAZ1 [YPR140W] | 22345606
r_2624: MLCL (2-16:1, 3-16:0, 4-16:1):PC (1-16:0, 2-18:1) acyltransferase, mitochondrial membrane | monolysocardiolipin (2-16:1, 3-16:0, 4-16:1) + phosphatidylcholine (1-16:0, 2-18:1) ⇌ cardiolipin (1-18:1, 2-16:1, 3-16:0, 4-16:1) + 1-acylglycerophosphocholine (16:0) | mitochondrial membrane | 2.3.1.23 | TAZ1 [YPR140W] | 22345606
r_2625: MLCL (2-16:1, 3-16:0, 4-16:1):PC (1-16:1, 2-18:1) acyltransferase, mitochondrial membrane | monolysocardiolipin (2-16:1, 3-16:0, 4-16:1) + phosphatidylcholine (1-16:1, 2-18:1) ⇌ cardiolipin (1-18:1, 2-16:1, 3-16:0, 4-16:1) + 1-acylglycerophosphocholine (16:1) | mitochondrial membrane | 2.3.1.23 | TAZ1 [YPR140W] | 22345606
r_2627: MLCL (2-16:1, 3-16:0, 4-16:1):PC (1-18:1, 2-18:1) acyltransferase, mitochondrial membrane | monolysocardiolipin (2-16:1, 3-16:0, 4-16:1) + phosphatidylcholine (1-18:1, 2-18:1) ⇌ cardiolipin (1-18:1, 2-16:1, 3-16:0, 4-16:1) + 1-acylglycerophosphocholine (18:1) | mitochondrial membrane | 2.3.1.23 | TAZ1 [YPR140W] | 22345606
r_2631: MLCL (2-16:1, 3-16:1, 4-16:1):PC (1-18:1, 2-16:1) acyltransferase, mitochondrial membrane | monolysocardiolipin (2-16:1, 3-16:1, 4-16:1) + phosphatidylcholine (1-18:1, 2-16:1) ⇌ cardiolipin (1-16:1, 2-16:1, 3-16:1, 4-16:1) + 1-acylglycerophosphocholine (18:1) | mitochondrial membrane | 2.3.1.23 | TAZ1 [YPR140W] | 22345606
r_2628: MLCL (2-16:1, 3-16:1, 4-16:1):PC (1-16:0, 2-16:1) acyltransferase, mitochondrial membrane | monolysocardiolipin (2-16:1, 3-16:1, 4-16:1) + phosphatidylcholine (1-16:0, 2-16:1) ⇌ cardiolipin (1-16:1, 2-16:1, 3-16:1, 4-16:1) + 1-acylglycerophosphocholine (16:0) | mitochondrial membrane | 2.3.1.23 | TAZ1 [YPR140W] | 22345606
r_2629: MLCL (2-16:1, 3-16:1, 4-16:1):PC (1-16:1, 2-16:1) acyltransferase, mitochondrial membrane | monolysocardiolipin (2-16:1, 3-16:1, 4-16:1) + phosphatidylcholine (1-16:1, 2-16:1) ⇌ cardiolipin (1-16:1, 2-16:1, 3-16:1, 4-16:1) + 1-acylglycerophosphocholine (16:1) | mitochondrial membrane | 2.3.1.23 | TAZ1 [YPR140W] | 22345606
r_2630: MLCL (2-16:1, 3-16:1, 4-16:1):PC (1-18:0, 2-16:1) acyltransferase, mitochondrial membrane | monolysocardiolipin (2-16:1, 3-16:1, 4-16:1) + phosphatidylcholine (1-18:0, 2-16:1) ⇌ cardiolipin (1-16:1, 2-16:1, 3-16:1, 4-16:1) + 1-acylglycerophosphocholine (18:0) | mitochondrial membrane | 2.3.1.23 | TAZ1 [YPR140W] | 22345606
r_2732: MLCL (1-16:1, 2-16:1, 4-16:1):PC (1-16:0, 2-16:1) acyltransferase, mitochondrial membrane | monolysocardiolipin (1-16:1, 2-16:1, 4-16:1) + phosphatidylcholine (1-16:0, 2-16:1) ⇌ cardiolipin (1-16:1, 2-16:1, 3-16:1, 4-16:1) + 1-acylglycerophosphocholine (16:0) | mitochondrial membrane | 2.3.1.23 | TAZ1 [YPR140W] | 22345606
r_2733: MLCL (1-16:1, 2-16:1, 4-16:1):PC (1-16:1, 2-16:1) acyltransferase, mitochondrial membrane | monolysocardiolipin (1-16:1, 2-16:1, 4-16:1) + phosphatidylcholine (1-16:1, 2-16:1) ⇌ cardiolipin (1-16:1, 2-16:1, 3-16:1, 4-16:1) + 1-acylglycerophosphocholine (16:1) | mitochondrial membrane | 2.3.1.23 | TAZ1 [YPR140W] | 22345606
r_2734: MLCL (1-16:1, 2-16:1, 4-16:1):PC (1-18:0, 2-16:1) acyltransferase, mitochondrial membrane | monolysocardiolipin (1-16:1, 2-16:1, 4-16:1) + phosphatidylcholine (1-18:0, 2-16:1) ⇌ cardiolipin (1-16:1, 2-16:1, 3-16:1, 4-16:1) + 1-acylglycerophosphocholine (18:0) | mitochondrial membrane | 2.3.1.23 | TAZ1 [YPR140W] | 22345606
r_2735: MLCL (1-16:1, 2-16:1, 4-16:1):PC (1-18:1, 2-16:1) acyltransferase, mitochondrial membrane | monolysocardiolipin (1-16:1, 2-16:1, 4-16:1) + phosphatidylcholine (1-18:1, 2-16:1) ⇌ cardiolipin (1-16:1, 2-16:1, 3-16:1, 4-16:1) + 1-acylglycerophosphocholine (18:1) | mitochondrial membrane | 2.3.1.23 | TAZ1 [YPR140W] | 22345606
r_2635: MLCL (2-16:1, 3-16:1, 4-16:1):PC (1-18:1, 2-18:1) acyltransferase, mitochondrial membrane | monolysocardiolipin (2-16:1, 3-16:1, 4-16:1) + phosphatidylcholine (1-18:1, 2-18:1) ⇌ cardiolipin (1-18:1, 2-16:1, 3-16:1, 4-16:1) + 1-acylglycerophosphocholine (18:1) | mitochondrial membrane | 2.3.1.23 | TAZ1 [YPR140W] | 22345606
r_2632: MLCL (2-16:1, 3-16:1, 4-16:1):PC (1-16:0, 2-18:1) acyltransferase, mitochondrial membrane | monolysocardiolipin (2-16:1, 3-16:1, 4-16:1) + phosphatidylcholine (1-16:0, 2-18:1) ⇌ cardiolipin (1-18:1, 2-16:1, 3-16:1, 4-16:1) + 1-acylglycerophosphocholine (16:0) | mitochondrial membrane | 2.3.1.23 | TAZ1 [YPR140W] | 22345606
r_2633: MLCL (2-16:1, 3-16:1, 4-16:1):PC (1-16:1, 2-18:1) acyltransferase, mitochondrial membrane | monolysocardiolipin (2-16:1, 3-16:1, 4-16:1) + phosphatidylcholine (1-16:1, 2-18:1) ⇌ cardiolipin (1-18:1, 2-16:1, 3-16:1, 4-16:1) + 1-acylglycerophosphocholine (16:1) | mitochondrial membrane | 2.3.1.23 | TAZ1 [YPR140W] | 22345606
r_2634: MLCL (2-16:1, 3-16:1, 4-16:1):PC (1-18:0, 2-18:1) acyltransferase, mitochondrial membrane | monolysocardiolipin (2-16:1, 3-16:1, 4-16:1) + phosphatidylcholine (1-18:0, 2-18:1) ⇌ cardiolipin (1-18:1, 2-16:1, 3-16:1, 4-16:1) + 1-acylglycerophosphocholine (18:0) | mitochondrial membrane | 2.3.1.23 | TAZ1 [YPR140W] | 22345606
r_2764: MLCL (1-18:1, 2-16:1, 4-16:1):PC (1-16:0, 2-16:1) acyltransferase, mitochondrial membrane | monolysocardiolipin (1-18:1, 2-16:1, 4-16:1) + phosphatidylcholine (1-16:0, 2-16:1) ⇌ cardiolipin (1-18:1, 2-16:1, 3-16:1, 4-16:1) + 1-acylglycerophosphocholine (16:0) | mitochondrial membrane | 2.3.1.23 | TAZ1 [YPR140W] | 22345606
r_2765: MLCL (1-18:1, 2-16:1, 4-16:1):PC (1-16:1, 2-16:1) acyltransferase, mitochondrial membrane | monolysocardiolipin (1-18:1, 2-16:1, 4-16:1) + phosphatidylcholine (1-16:1, 2-16:1) ⇌ cardiolipin (1-18:1, 2-16:1, 3-16:1, 4-16:1) + 1-acylglycerophosphocholine (16:1) | mitochondrial membrane | 2.3.1.23 | TAZ1 [YPR140W] | 22345606
r_2766: MLCL (1-18:1, 2-16:1, 4-16:1):PC (1-18:0, 2-16:1) acyltransferase, mitochondrial membrane | monolysocardiolipin (1-18:1, 2-16:1, 4-16:1) + phosphatidylcholine (1-18:0, 2-16:1) ⇌ cardiolipin (1-18:1, 2-16:1, 3-16:1, 4-16:1) + 1-acylglycerophosphocholine (18:0) | mitochondrial membrane | 2.3.1.23 | TAZ1 [YPR140W] | 22345606
r_2767: MLCL (1-18:1, 2-16:1, 4-16:1):PC (1-18:1, 2-16:1) acyltransferase, mitochondrial membrane | monolysocardiolipin (1-18:1, 2-16:1, 4-16:1) + phosphatidylcholine (1-18:1, 2-16:1) ⇌ cardiolipin (1-18:1, 2-16:1, 3-16:1, 4-16:1) + 1-acylglycerophosphocholine (18:1) | mitochondrial membrane | 2.3.1.23 | TAZ1 [YPR140W] | 22345606
r_2639: MLCL (2-16:1, 3-18:0, 4-16:1):PC (1-18:1, 2-16:1) acyltransferase, mitochondrial membrane | monolysocardiolipin (2-16:1, 3-18:0, 4-16:1) + phosphatidylcholine (1-18:1, 2-16:1) ⇌ cardiolipin (1-16:1, 2-16:1, 3-18:0, 4-16:1) + 1-acylglycerophosphocholine (18:1) | mitochondrial membrane | 2.3.1.23 | TAZ1 [YPR140W] | 22345606
r_2636: MLCL (2-16:1, 3-18:0, 4-16:1):PC (1-16:0, 2-16:1) acyltransferase, mitochondrial membrane | monolysocardiolipin (2-16:1, 3-18:0, 4-16:1) + phosphatidylcholine (1-16:0, 2-16:1) ⇌ cardiolipin (1-16:1, 2-16:1, 3-18:0, 4-16:1) + 1-acylglycerophosphocholine (16:0) | mitochondrial membrane | 2.3.1.23 | TAZ1 [YPR140W] | 22345606
r_2637: MLCL (2-16:1, 3-18:0, 4-16:1):PC (1-16:1, 2-16:1) acyltransferase, mitochondrial membrane | monolysocardiolipin (2-16:1, 3-18:0, 4-16:1) + phosphatidylcholine (1-16:1, 2-16:1) ⇌ cardiolipin (1-16:1, 2-16:1, 3-18:0, 4-16:1) + 1-acylglycerophosphocholine (16:1) | mitochondrial membrane | 2.3.1.23 | TAZ1 [YPR140W] | 22345606
r_2638: MLCL (2-16:1, 3-18:0, 4-16:1):PC (1-18:0, 2-16:1) acyltransferase, mitochondrial membrane | monolysocardiolipin (2-16:1, 3-18:0, 4-16:1) + phosphatidylcholine (1-18:0, 2-16:1) ⇌ cardiolipin (1-16:1, 2-16:1, 3-18:0, 4-16:1) + 1-acylglycerophosphocholine (18:0) | mitochondrial membrane | 2.3.1.23 | TAZ1 [YPR140W] | 22345606
r_2642: MLCL (2-16:1, 3-18:0, 4-16:1):PC (1-18:0, 2-18:1) acyltransferase, mitochondrial membrane | monolysocardiolipin (2-16:1, 3-18:0, 4-16:1) + phosphatidylcholine (1-18:0, 2-18:1) ⇌ cardiolipin (1-18:1, 2-16:1, 3-18:0, 4-16:1) + 1-acylglycerophosphocholine (18:0) | mitochondrial membrane | 2.3.1.23 | TAZ1 [YPR140W] | 22345606
r_2640: MLCL (2-16:1, 3-18:0, 4-16:1):PC (1-16:0, 2-18:1) acyltransferase, mitochondrial membrane | monolysocardiolipin (2-16:1, 3-18:0, 4-16:1) + phosphatidylcholine (1-16:0, 2-18:1) ⇌ cardiolipin (1-18:1, 2-16:1, 3-18:0, 4-16:1) + 1-acylglycerophosphocholine (16:0) | mitochondrial membrane | 2.3.1.23 | TAZ1 [YPR140W] | 22345606
r_2641: MLCL (2-16:1, 3-18:0, 4-16:1):PC (1-16:1, 2-18:1) acyltransferase, mitochondrial membrane | monolysocardiolipin (2-16:1, 3-18:0, 4-16:1) + phosphatidylcholine (1-16:1, 2-18:1) ⇌ cardiolipin (1-18:1, 2-16:1, 3-18:0, 4-16:1) + 1-acylglycerophosphocholine (16:1) | mitochondrial membrane | 2.3.1.23 | TAZ1 [YPR140W] | 22345606
r_2643: MLCL (2-16:1, 3-18:0, 4-16:1):PC (1-18:1, 2-18:1) acyltransferase, mitochondrial membrane | monolysocardiolipin (2-16:1, 3-18:0, 4-16:1) + phosphatidylcholine (1-18:1, 2-18:1) ⇌ cardiolipin (1-18:1, 2-16:1, 3-18:0, 4-16:1) + 1-acylglycerophosphocholine (18:1) | mitochondrial membrane | 2.3.1.23 | TAZ1 [YPR140W] | 22345606
r_2647: MLCL (2-16:1, 3-18:1, 4-16:1):PC (1-18:1, 2-16:1) acyltransferase, mitochondrial membrane | monolysocardiolipin (2-16:1, 3-18:1, 4-16:1) + phosphatidylcholine (1-18:1, 2-16:1) ⇌ cardiolipin (1-16:1, 2-16:1, 3-18:1, 4-16:1) + 1-acylglycerophosphocholine (18:1) | mitochondrial membrane | 2.3.1.23 | TAZ1 [YPR140W] | 22345606
r_2644: MLCL (2-16:1, 3-18:1, 4-16:1):PC (1-16:0, 2-16:1) acyltransferase, mitochondrial membrane | monolysocardiolipin (2-16:1, 3-18:1, 4-16:1) + phosphatidylcholine (1-16:0, 2-16:1) ⇌ cardiolipin (1-16:1, 2-16:1, 3-18:1, 4-16:1) + 1-acylglycerophosphocholine (16:0) | mitochondrial membrane | 2.3.1.23 | TAZ1 [YPR140W] | 22345606
r_2645: MLCL (2-16:1, 3-18:1, 4-16:1):PC (1-16:1, 2-16:1) acyltransferase, mitochondrial membrane | monolysocardiolipin (2-16:1, 3-18:1, 4-16:1) + phosphatidylcholine (1-16:1, 2-16:1) ⇌ cardiolipin (1-16:1, 2-16:1, 3-18:1, 4-16:1) + 1-acylglycerophosphocholine (16:1) | mitochondrial membrane | 2.3.1.23 | TAZ1 [YPR140W] | 22345606
r_2646: MLCL (2-16:1, 3-18:1, 4-16:1):PC (1-18:0, 2-16:1) acyltransferase, mitochondrial membrane | monolysocardiolipin (2-16:1, 3-18:1, 4-16:1) + phosphatidylcholine (1-18:0, 2-16:1) ⇌ cardiolipin (1-16:1, 2-16:1, 3-18:1, 4-16:1) + 1-acylglycerophosphocholine (18:0) | mitochondrial membrane | 2.3.1.23 | TAZ1 [YPR140W] | 22345606
r_2736: MLCL (1-16:1, 2-16:1, 4-16:1):PC (1-16:0, 2-18:1) acyltransferase, mitochondrial membrane | monolysocardiolipin (1-16:1, 2-16:1, 4-16:1) + phosphatidylcholine (1-16:0, 2-18:1) ⇌ cardiolipin (1-16:1, 2-16:1, 3-18:1, 4-16:1) + 1-acylglycerophosphocholine (16:0) | mitochondrial membrane | 2.3.1.23 | TAZ1 [YPR140W] | 22345606
r_2737: MLCL (1-16:1, 2-16:1, 4-16:1):PC (1-16:1, 2-18:1) acyltransferase, mitochondrial membrane | monolysocardiolipin (1-16:1, 2-16:1, 4-16:1) + phosphatidylcholine (1-16:1, 2-18:1) ⇌ cardiolipin (1-16:1, 2-16:1, 3-18:1, 4-16:1) + 1-acylglycerophosphocholine (16:1) | mitochondrial membrane | 2.3.1.23 | TAZ1 [YPR140W] | 22345606
r_2738: MLCL (1-16:1, 2-16:1, 4-16:1):PC (1-18:0, 2-18:1) acyltransferase, mitochondrial membrane | monolysocardiolipin (1-16:1, 2-16:1, 4-16:1) + phosphatidylcholine (1-18:0, 2-18:1) ⇌ cardiolipin (1-16:1, 2-16:1, 3-18:1, 4-16:1) + 1-acylglycerophosphocholine (18:0) | mitochondrial membrane | 2.3.1.23 | TAZ1 [YPR140W] | 22345606
r_2739: MLCL (1-16:1, 2-16:1, 4-16:1):PC (1-18:1, 2-18:1) acyltransferase, mitochondrial membrane | monolysocardiolipin (1-16:1, 2-16:1, 4-16:1) + phosphatidylcholine (1-18:1, 2-18:1) ⇌ cardiolipin (1-16:1, 2-16:1, 3-18:1, 4-16:1) + 1-acylglycerophosphocholine (18:1) | mitochondrial membrane | 2.3.1.23 | TAZ1 [YPR140W] | 22345606
r_2651: MLCL (2-16:1, 3-18:1, 4-16:1):PC (1-18:1, 2-18:1) acyltransferase, mitochondrial membrane | monolysocardiolipin (2-16:1, 3-18:1, 4-16:1) + phosphatidylcholine (1-18:1, 2-18:1) ⇌ cardiolipin (1-18:1, 2-16:1, 3-18:1, 4-16:1) + 1-acylglycerophosphocholine (18:1) | mitochondrial membrane | 2.3.1.23 | TAZ1 [YPR140W] | 22345606
r_2648: MLCL (2-16:1, 3-18:1, 4-16:1):PC (1-16:0, 2-18:1) acyltransferase, mitochondrial membrane | monolysocardiolipin (2-16:1, 3-18:1, 4-16:1) + phosphatidylcholine (1-16:0, 2-18:1) ⇌ cardiolipin (1-18:1, 2-16:1, 3-18:1, 4-16:1) + 1-acylglycerophosphocholine (16:0) | mitochondrial membrane | 2.3.1.23 | TAZ1 [YPR140W] | 22345606
r_2649: MLCL (2-16:1, 3-18:1, 4-16:1):PC (1-16:1, 2-18:1) acyltransferase, mitochondrial membrane | monolysocardiolipin (2-16:1, 3-18:1, 4-16:1) + phosphatidylcholine (1-16:1, 2-18:1) ⇌ cardiolipin (1-18:1, 2-16:1, 3-18:1, 4-16:1) + 1-acylglycerophosphocholine (16:1) | mitochondrial membrane | 2.3.1.23 | TAZ1 [YPR140W] | 22345606
r_2650: MLCL (2-16:1, 3-18:1, 4-16:1):PC (1-18:0, 2-18:1) acyltransferase, mitochondrial membrane | monolysocardiolipin (2-16:1, 3-18:1, 4-16:1) + phosphatidylcholine (1-18:0, 2-18:1) ⇌ cardiolipin (1-18:1, 2-16:1, 3-18:1, 4-16:1) + 1-acylglycerophosphocholine (18:0) | mitochondrial membrane | 2.3.1.23 | TAZ1 [YPR140W] | 22345606
r_2768: MLCL (1-18:1, 2-16:1, 4-16:1):PC (1-16:0, 2-18:1) acyltransferase, mitochondrial membrane | monolysocardiolipin (1-18:1, 2-16:1, 4-16:1) + phosphatidylcholine (1-16:0, 2-18:1) ⇌ cardiolipin (1-18:1, 2-16:1, 3-18:1, 4-16:1) + 1-acylglycerophosphocholine (16:0) | mitochondrial membrane | 2.3.1.23 | TAZ1 [YPR140W] | 22345606
r_2769: MLCL (1-18:1, 2-16:1, 4-16:1):PC (1-16:1, 2-18:1) acyltransferase, mitochondrial membrane | monolysocardiolipin (1-18:1, 2-16:1, 4-16:1) + phosphatidylcholine (1-16:1, 2-18:1) ⇌ cardiolipin (1-18:1, 2-16:1, 3-18:1, 4-16:1) + 1-acylglycerophosphocholine (16:1) | mitochondrial membrane | 2.3.1.23 | TAZ1 [YPR140W] | 22345606
r_2770: MLCL (1-18:1, 2-16:1, 4-16:1):PC (1-18:0, 2-18:1) acyltransferase, mitochondrial membrane | monolysocardiolipin (1-18:1, 2-16:1, 4-16:1) + phosphatidylcholine (1-18:0, 2-18:1) ⇌ cardiolipin (1-18:1, 2-16:1, 3-18:1, 4-16:1) + 1-acylglycerophosphocholine (18:0) | mitochondrial membrane | 2.3.1.23 | TAZ1 [YPR140W] | 22345606
r_2771: MLCL (1-18:1, 2-16:1, 4-16:1):PC (1-18:1, 2-18:1) acyltransferase, mitochondrial membrane | monolysocardiolipin (1-18:1, 2-16:1, 4-16:1) + phosphatidylcholine (1-18:1, 2-18:1) ⇌ cardiolipin (1-18:1, 2-16:1, 3-18:1, 4-16:1) + 1-acylglycerophosphocholine (18:1) | mitochondrial membrane | 2.3.1.23 | TAZ1 [YPR140W] | 22345606
r_2655: MLCL (2-16:1, 3-16:0, 4-18:1):PC (1-18:1, 2-16:1) acyltransferase, mitochondrial membrane | monolysocardiolipin (2-16:1, 3-16:0, 4-18:1) + phosphatidylcholine (1-18:1, 2-16:1) ⇌ cardiolipin (1-16:1, 2-16:1, 3-16:0, 4-18:1) + 1-acylglycerophosphocholine (18:1) | mitochondrial membrane | 2.3.1.23 | TAZ1 [YPR140W] | 22345606
r_2652: MLCL (2-16:1, 3-16:0, 4-18:1):PC (1-16:0, 2-16:1) acyltransferase, mitochondrial membrane | monolysocardiolipin (2-16:1, 3-16:0, 4-18:1) + phosphatidylcholine (1-16:0, 2-16:1) ⇌ cardiolipin (1-16:1, 2-16:1, 3-16:0, 4-18:1) + 1-acylglycerophosphocholine (16:0) | mitochondrial membrane | 2.3.1.23 | TAZ1 [YPR140W] | 22345606
r_2653: MLCL (2-16:1, 3-16:0, 4-18:1):PC (1-16:1, 2-16:1) acyltransferase, mitochondrial membrane | monolysocardiolipin (2-16:1, 3-16:0, 4-18:1) + phosphatidylcholine (1-16:1, 2-16:1) ⇌ cardiolipin (1-16:1, 2-16:1, 3-16:0, 4-18:1) + 1-acylglycerophosphocholine (16:1) | mitochondrial membrane | 2.3.1.23 | TAZ1 [YPR140W] | 22345606
r_2654: MLCL (2-16:1, 3-16:0, 4-18:1):PC (1-18:0, 2-16:1) acyltransferase, mitochondrial membrane | monolysocardiolipin (2-16:1, 3-16:0, 4-18:1) + phosphatidylcholine (1-18:0, 2-16:1) ⇌ cardiolipin (1-16:1, 2-16:1, 3-16:0, 4-18:1) + 1-acylglycerophosphocholine (18:0) | mitochondrial membrane | 2.3.1.23 | TAZ1 [YPR140W] | 22345606
r_2658: MLCL (2-16:1, 3-16:0, 4-18:1):PC (1-18:0, 2-18:1) acyltransferase, mitochondrial membrane | monolysocardiolipin (2-16:1, 3-16:0, 4-18:1) + phosphatidylcholine (1-18:0, 2-18:1) ⇌ cardiolipin (1-18:1, 2-16:1, 3-16:0, 4-18:1) + 1-acylglycerophosphocholine (18:0) | mitochondrial membrane | 2.3.1.23 | TAZ1 [YPR140W] | 22345606
r_2656: MLCL (2-16:1, 3-16:0, 4-18:1):PC (1-16:0, 2-18:1) acyltransferase, mitochondrial membrane | monolysocardiolipin (2-16:1, 3-16:0, 4-18:1) + phosphatidylcholine (1-16:0, 2-18:1) ⇌ cardiolipin (1-18:1, 2-16:1, 3-16:0, 4-18:1) + 1-acylglycerophosphocholine (16:0) | mitochondrial membrane | 2.3.1.23 | TAZ1 [YPR140W] | 22345606